One subsystem of SRR9220443.asm1 (Gibbons-Lab/2021_microbiome_course_data), a genome-scale metabolic model of an organism or community that the file does not name: 4 reactions and 3 genes.
The model file names no subsystems; reactions are grouped by the subsystem or pathway that their identifiers have in BiGG, VMH, KEGG or MetaCyc, so a group may be only a fragment of its pathway.

- Dehydroglycine + H2O + H+ => Glyoxylate + Ammonium in the cytosol. Dehydroglycine Hydratase, spontaneous (no gene).
- 2 Glyoxylate + H+ => 2-Hydroxy-3-oxopropanoate + CO2 in the cytosol. Glyoxalate carboligase (EC 4.1.1.47), encoded by k141_0_70. Rhea 10136, 10137; KEGG R00013; MetaNetX MNXR100303.
- Glyoxylate + H+ + NADPH => Glycolate + NADP+ in the cytosol. Glycolate dehydrogenase (NADP) (EC 1.1.1.79), encoded by k141_24_182. Rhea 10992, 10993; KEGG R00465; MetaNetX MNXR100332.
- ATP + (R)-Glycerate => 3-Phospho-D-glycerate + ADP + H+ in the cytosol. Glycerate kinase (EC 2.7.1.31), encoded by k141_16_232. Rhea 23516, 23517; KEGG R01514; MetaNetX MNXR100328.

Subsystem: Glyoxylate Metabolism